AGORA2 Cutibacterium acnes C1: NAD metabolism
Organism: Cutibacterium acnes C1
17 reactions and 25 genes.

1. NAD Kinase (NADK), EC 2.7.1.23
   ATP + NAD+ -> ADP + H+ + NADP+  (cytosol)
   Genes: PAC1_RS07200 or WP_002519392.1

2. NAD kinase (dTTP) (NADK2), EC 2.7.1.23
   dTTP + NAD+ -> dTDP + H+ + NADP+  (cytosol)
   Genes: PAC1_RS07200 or WP_002519392.1

3. NADP phosphatase (NADPPPS), EC 3.1.3.-, 3.1.3.1, 3.1.3.2
   H2O + NADP+ -> NAD+ + phosphate  (cytosol)
   Genes: WP_041446294.1

4. nicotinamide-nucleotide adenylyltransferase (NMNAT), EC 2.7.7.1, 2.7.7.18
   ATP + H+ + NMN -> NAD+ + Diphosphate  (cytosol)
   Genes: (PAC1_RS08620 or WP_002516532.1) or PAC1_RS04405

5. NMN phosphatase (NMNPH), EC 3.1.3.2
   ADP + H+ + NMN -> ATP + N-Ribosylnicotinamide  (cytosol)
   Genes: PAC1_RS07650

6. Purine-Nucleoside Phosphorylase (PNP), EC 2.4.2.-, 2.4.2.1
   phosphate + N-Ribosylnicotinamide <-> H+ + Nicotinamide + alpha-D-Ribose 1-phosphate  (cytosol)
   Genes: PAC1_RS08750 or WP_002519602.1

7. nicotinamidase (NNAM), EC 3.5.1.19
   H2O + Nicotinamide -> Nicotinate + Ammonium  (cytosol)
   Genes: WP_015011516.1 or PAC1_RS05125

8. NAPRTase (NAPRT), EC 2.4.2.11
   H+ + Nicotinate + 5-Phospho-alpha-D-ribose 1-diphosphate -> Nicotinate D-ribonucleotide + Diphosphate  (cytosol)
   Genes: PAC1_RS08545 or WP_002516151.1

9. Nicotinate-Nucleotide Adenylyltransferase (NNATr), EC 2.7.7.1, 2.7.7.18
   ATP + H+ + Nicotinate D-ribonucleotide -> Deamino-NAD+ + Diphosphate  (cytosol)
   Genes: 1234380.3.923_4.peg

10. NAD synthase (nh3) (NADS1), EC 6.3.1.5, 6.3.5.1
   ATP + Deamino-NAD+ + Ammonium -> AMP + H+ + NAD+ + Diphosphate  (cytosol)
   Genes: 1234380.3.2399.peg

11. NAD Synthase (Glutamine-Hydrolysing) (NADS2), EC 6.3.5.1
   ATP + Deamino-NAD+ + L-glutamine + H2O -> AMP + L-glutamate + H+ + NAD+ + Diphosphate  (cytosol)
   Genes: PAC1_RS11445

12. Nicotinate-nucleotide dimethylbenzimidazole phosphoribosyltransferase (NNDMBRT), EC 2.4.2.21
   5,6-Dimethylbenzimidazole + Nicotinate D-ribonucleotide -> N1-(5-Phospho-alpha-D-ribosyl)-5,6-dimethylbenzimidazole + H+ + Nicotinate  (cytosol)
   Genes: PAC1_RS04925 or WP_002518760.1 or PAC1_RS02225

13. nucleotide phosphatase (NP1_r), EC 2.4.2.1
   H+ + Nicotinate + alpha-D-Ribose 1-phosphate <-> Nicotinate D-ribonucleoside + phosphate  (cytosol)
   Genes: PAC1_RS08750 or WP_002519602.1

14. Nicotinate D-Ribonucleotide Phosphohydrolase (NT5C), EC 3.1.3.-, 3.1.3.5
   H2O + Nicotinate D-ribonucleotide -> Nicotinate D-ribonucleoside + phosphate  (cytosol)
   Genes: PAC1_RS10510 or PAC1_RS10520 or PAC1_RS10515

15. Nicotinamide-D-Ribonucleotide Amidohydrolase (r0527), EC 3.5.1.42
   H2O + NMN <-> Ammonium + Nicotinate D-ribonucleotide  (cytosol)
   Genes: WP_015011650.1

16. NAD(P) transhydrogenase (B-specific) (THD1), EC 1.6.1.1
   NAD+ + NADPH <-> NADH + NADP+  (cytosol)
   Genes: PAC1_RS03220 or PAC1_RS03225

17. NAD(P) transhydrogenase (THD2), EC 1.6.1.1
   2 H+ [extracellular space] + NADH [cytosol] + NADP+ [cytosol] -> 2 H+ [cytosol] + NAD+ [cytosol] + NADPH [cytosol]
   Genes: PAC1_RS03220 and PAC1_RS03225

Genes: PAC1_RS07200, WP_002519392.1, WP_041446294.1, 1234380.3.2399.peg, PAC1_RS11445, PAC1_RS08545, WP_002516151.1, PAC1_RS08620, WP_002516532.1, PAC1_RS04405, PAC1_RS07650, WP_015011516.1, PAC1_RS05125, 1234380.3.923_4.peg, PAC1_RS04925, WP_002518760.1, PAC1_RS02225, PAC1_RS08750, WP_002519602.1, PAC1_RS10510, PAC1_RS10520, PAC1_RS10515, PAC1_RS03220, PAC1_RS03225, WP_015011650.1